Pathway: Sulfur relay system - Rhizobium sp. Pop5
KEGG pathway rhip04122
Organism: Rhizobium sp. Pop5 (Prokaryotes > Bacteria > Alphaproteobacteria > Rhizobium)
Derived from the reference map by orthology, which does not show that the pathway is active here.
Only part of this genome's gene assignments is listed here.
Class: Genetic Information Processing > Folding, sorting and degradation

Ubiquitin and ubiquitin-like proteins (Ubls) are signalling messengers that control many cellular functions, such as cell proliferation, apoptosis, and DNA repair. It is suggested that Ub-protein modification evolved from prokaryotic sulfurtransfer systems. Molybdenum cofactor (Moco) and thiamin are sulfur-containing cofactors whose biosynthesis includes a key sulfur transfer step that uses unique sulfur carrier proteins, MoaD and ThiS. Ubiquitin, MoaD, and ThiS are all structurally related proteins whose C-termini are activated through adenylation by homologous E1-like enzymes. s2T biosynthesis may share similar chemistry with Moco and thiamin synthesis. In Saccharomyces cerevisiae, Urm1 and Uba4 function as part of a ubl protein conjugation system, though they have sequence homology to bacterial sulfur-transfer enzymes and the ability to function in sulfur transfer.

## Genes
- mnmA (NE852_18095): tRNA-uridine 2-sulfurtransferase [K00566; EC 2.8.1.13]
- sseA (NE852_08950): thiosulfate/3-mercaptopyruvate sulfurtransferase [K01011; EC 2.8.1.1, 2.8.1.2]
- thiS (NE852_27515): sulfur carrier protein [K03154]
- moaD (NE852_07440): sulfur-carrier protein [K03636]
- moaC (NE852_10660): cyclic pyranopterin monophosphate synthase [K03637; EC 4.6.1.17]
- moaB (NE852_05090): molybdopterin adenylyltransferase [K03638; EC 2.7.7.75]
- moaA (NE852_11715): GTP 3',8-cyclase [K03639; EC 4.1.99.22]
